A KEGG organism pathway
Organism: Candidatus Karelsulcia muelleri TETUND (Prokaryotes > Bacteria > Bacteroidota > Karelsulcia)
Projected from a reference pathway through KEGG orthologs, so not all of it need apply to this organism.

Reactions:
L-Selenocysteine => L-Alanine + Hydrogen selenide. L-Selenocysteine + Reduced acceptor <=> Hydrogen selenide + L-Alanine + Acceptor (R03599, EC 4.4.1.16). Catalysed by cysteine desulfurase / selenocysteine lyase: sufS (SMTETUND_206).
L-Selenomethionine => Selenomethionyl-tRNA(Met). ATP + L-Selenomethionine + tRNA(Met) <=> AMP + Diphosphate + Selenomethionyl-tRNA(Met) (R04773, EC 6.1.1.10). Catalysed by methionyl-tRNA synthetase: metG (SMTETUND_032).
Selenite => Hydrogen selenide. Hydrogen selenide + 3 NADP+ + 3 H2O <=> Selenite + 3 NADPH + 5 H+ (R03596, EC 1.8.1.9). Catalysed by thioredoxin reductase (NADPH): trxB (SMTETUND_276).
Methylselenic acid => Methaneselenol. 2 NADPH + 2 H+ + Methylselenic acid <=> 2 NADP+ + 2 H2O + Methaneselenol (R09372, EC 1.8.1.9). Catalysed by thioredoxin reductase (NADPH): trxB.

The pathway described above: Selenocompound metabolism - Candidatus Karelsulcia muelleri TETUND
KEGG pathway smue00450
Class: Metabolism > Metabolism of other amino acids
